A KEGG organism pathway
Organism: Streptomyces sp. RPA4-5 (Prokaryotes > Bacteria > Actinomycetota > Streptomyces)
Projected from a reference pathway through KEGG orthologs, so not all of it need apply to this organism.

## Reaction sequence 1
Step 1: Acetyl-CoA <=> Acetyl phosphate. Acetyl-CoA + Orthophosphate <=> CoA + Acetyl phosphate (R00230, EC 2.3.1.8). Catalysed by phosphate acetyltransferase: pta (HEP86_27885).
Step 2: Acetyl phosphate <=> Acetate. ATP + Acetate <=> ADP + Acetyl phosphate (R00315, EC 2.7.2.1). Catalysed by acetate kinase: HEP86_27880.

## Further reactions
* L-Cysteate => Taurine. L-Cysteate <=> Taurine + CO2 (R01682, EC 4.1.1.15). Catalysed by glutamate decarboxylase: HEP86_23090.
* 2-Oxoglutarate + Taurine => L-Glutamate + Sulfoacetaldehyde. Taurine + 2-Oxoglutarate <=> Sulfoacetaldehyde + L-Glutamate (R01684, EC 2.6.1.55). Catalysed by taurine---2-oxoglutarate transaminase: HEP86_07895, HEP86_19475.
* L-Glutamate => 2-Oxoglutarate. L-Glutamate + NAD+ + H2O <=> 2-Oxoglutarate + Ammonia + NADH + H+ (R00243, EC 1.4.1.2). Catalysed by glutamate dehydrogenase: HEP86_16250.
* Taurine => 5-L-Glutamyl-taurine. (5-L-Glutamyl)-peptide + Taurine <=> Peptide + 5-L-Glutamyl-taurine (R01687, EC 2.3.2.2). Catalysed by gamma-glutamyltranspeptidase / glutathione hydrolase: ggt (HEP86_00455), ggt (HEP86_32720), HEP86_32865.
* Taurine => Aminoacetaldehyde + Sulfite. Taurine + 2-Oxoglutarate + Oxygen <=> Sulfite + Aminoacetaldehyde + Succinate + CO2 (R05320, EC 1.14.11.17). Catalysed by taurine dioxygenase: HEP86_13885.
* L-Alanine <=> Pyruvate. L-Alanine + NAD+ + H2O <=> Pyruvate + Ammonia + NADH + H+ (R00396, EC 1.4.1.1). Catalysed by alanine dehydrogenase: ald (HEP86_10005).
* 3-Sulfino-L-alanine => Hypotaurine. 3-Sulfino-L-alanine <=> Hypotaurine + CO2 (R02466, EC 4.1.1.15). Catalysed by glutamate decarboxylase: HEP86_23090.

## Compounds on the reference map, across all species
Pyruvate; Acetyl-CoA; L-Glutamate; 2-Oxoglutarate; Acetate; L-Alanine; Acetaldehyde; Sulfite; L-Cysteine; Acetyl phosphate; Taurine; L-Cysteate; Hypotaurine; Sulfoacetaldehyde; 3-Sulfino-L-alanine; Cysteamine; Taurocyamine; N-Phosphotaurocyamine; Taurocholate; 2-Hydroxyethanesulfonate; 5-L-Glutamyl-taurine; Aminoacetaldehyde; Sulfoacetate; Sulfoacetyl-CoA

Name of this pathway: Taurine and hypotaurine metabolism - Streptomyces sp. RPA4-5
KEGG pathway srpa00430
Class: Metabolism > Metabolism of other amino acids

## Modules complete in this genome
* Phosphate acetyltransferase-acetate kinase pathway, acetyl-CoA => acetate (M00579)

## Related pathways
* Cysteine and methionine metabolism; Cyanoamino acid metabolism; Glutathione metabolism; Pyruvate metabolism; Sulfur metabolism
